Purine metabolism in an organism or community that the file does not name
Subsystem of SRR9205980.asm1 (Gibbons-Lab/2021_microbiome_course_data), a genome-scale metabolic model of an organism or community that the file does not name. It holds 8 reactions and 5 genes.
The model file names no subsystems; reactions are grouped by the subsystem or pathway that their identifiers have in BiGG, VMH, KEGG or MetaCyc, so a group may be only a fragment of its pathway.

reaction | equation | compartment | EC | gene rule | PMID
DGTP:pyruvate 2-O-phosphotransferase, cytosol | DGDP + H+ + Phosphoenolpyruvate -> DGTP + Pyruvate | cytosol | 2.7.1.40 | k141_25_57 | -
Allantoin transport in via proton symport | Allantoin [extracellular space] + H+ [extracellular space] -> Allantoin [cytosol] + H+ [cytosol] | several | - | - | -
AP3S | ADP + ATP + 4 H+ -> P1,P3-Bis(5-adenosyl) triphosphate + Diphosphate | cytosol | - | k141_58_95 | -
TPHAP | H2O + P1,P3-Bis(5-adenosyl) triphosphate -> ADP + AMP + 5 H+ | cytosol | - | - | -
Deoxyguanosine kinase | ATP + Deoxyguanosine -> ADP + DGMP + H+ | cytosol | 2.7.1.113, 2.7.1.145, 2.7.1.74 | k141_25_38 or k141_63_162 | -
GDPDPKE | ATP + GTP + 6 H+ -> AMP + PppGpp | cytosol | - | k141_63_196 | -
PPGPPDPE | H2O + PppGpp -> GTP + 7 H+ + Diphosphate | cytosol | - | k141_63_196 | -
DATP:pyruvate O2-phosphotransferase Purine metabolism EC:2.7.1.40 | DADP + H+ + Phosphoenolpyruvate -> DATP + Pyruvate | cytosol | 2.7.1.40 | k141_25_57 | -

Genes: k141_25_57, k141_58_95, k141_25_38, k141_63_162, k141_63_196